One subsystem of LPlantarum (Anna-cell/mimeco), a genome-scale metabolic model of an organism or community that the file does not name: 6 reactions and 2 genes.

- N-Acetyl-D-glucosamine ⇌ N-Acetyl-D-mannosamine in the cytosol. N-acetyl-D-glucosamine 2-epimerase (EC 5.1.3.8), encoded by WP_011102224.1.
- Neu5Ac ⇌ Pyruvate + N-Acetyl-D-mannosamine in the cytosol. N-Acetylneuraminate pyruvate-lyase (N-acetyl-D-mannosamine-forming) (EC 4.1.3.3), encoded by WP_003646215.1.
- 5-acetamido-3,5-dideoxy-D-glycero-alpha-D-galacto-non-2-ulopyranosonate ⇌ Pyruvate + N-Acetyl-D-mannosamine in the cytosol. N-Acetylneuraminate pyruvate-lyase (N-acetyl-D-mannosamine-forming) (EC 4.1.3.3), encoded by WP_003646215.1.
- 5-acetamido-3,5-dideoxy-D-glycero-beta-D-galacto-non-2-ulopyranosonate ⇌ Pyruvate + N-Acetyl-D-mannosamine in the cytosol. N-Acetylneuraminate pyruvate-lyase (N-acetyl-D-mannosamine-forming) (EC 4.1.3.3), encoded by WP_003646215.1.
- N-Acetyl-beta-D-glucosamine ⇌ N-Acetyl-D-mannosamine in the cytosol. N-acetyl-D-glucosamine 2-epimerase (EC 5.1.3.8), encoded by WP_011102224.1.
- N-Acyl-D-glucosamine ⇌ N-Acyl-D-mannosamine in the cytosol. N-Acyl-D-glucosamine 2-epimerase (EC 5.1.3.8), encoded by WP_011102224.1.

Subsystem: N-acetylneuraminate and N-acetylmannosamine degradation II